Exchange/demand reaction in Helicobacter pylori Lithuania75
Subsystem of AGORA2 Helicobacter pylori Lithuania75, a genome-scale metabolic model of Helicobacter pylori Lithuania75, version 2.01. It holds 121 reactions and 105 genes.
Reactions are grouped by the subsystem they have in other AGORA2 strains.

- ATP + Water → ADP + proton + hydrogenphosphate in the cytoplasm. Demand for ATP, Cytosolic, no gene assigned. MetaNetX MNXR892.
- → DNA replication in the cytoplasm. DNA replication, encoded by unknown gene and HPLT_RS03485 and (HPLT_RS06060 or WP_000482418.1) and HPLT_RS07365 and (WP_000681432.1 or HPLT_RS07510 or WP_001066146.1 or HPLT_RS00595 or HPLT_RS07520) and unknown genes and (WP_000601607.1 or HPLT_RS00080) and unknown gene and HPLT_RS05095 and HPLT_RS02980 and unknown genes and HPLT_RS07025 and (WP_001182016.1 or HPLT_RS02420) and HPLT_RS02415 and unknown genes and (WP_001154012.1 or HPLT_RS03400) and unknown gene.
- → Protein biosynthesis in the cytoplasm. Protein biosynthesis, encoded by HPLT_RS06395 and HPLT_RS06375 and HPLT_RS00430 and HPLT_RS02280 and HPLT_RS04760 and HPLT_RS05785 and HPLT_RS06350 and HPLT_RS02730 and HPLT_RS02055 and HPLT_RS06835 and HPLT_RS06405 and HPLT_RS06305 and HPLT_RS05780 and HPLT_RS01595 and HPLT_RS05555 and HPLT_RS05015 and HPLT_RS07640 and HPLT_RS06285 and HPLT_RS04935 and HPLT_RS06100 and HPLT_RS00635 and HPLT_RS06420 and HPLT_RS02990 and HPLT_RS06385 and HPLT_RS00915 and HPLT_RS06310 and HPLT_RS06370 and HPLT_RS06345 and HPLT_RS06340 and HPLT_RS01490 and HPLT_RS06400 and HPLT_RS06410 and unknown gene and HPLT_RS02475 and HPLT_RS06355 and HPLT_RS05020 and (WP_001223519.1 or HPLT_RS05485) and HPLT_RS06055 and HPLT_RS00640 and HPLT_RS02370 and HPLT_RS07125 and HPLT_RS05765 and HPLT_RS06330 and HPLT_RS05770 and HPLT_RS01485 and HPLT_RS01005 and HPLT_RS05545 and HPLT_RS06390 and HPLT_RS00395 and HPLT_RS04700 and HPLT_RS06425 and HPLT_RS06065 and HPLT_RS06295 and HPLT_RS06335 and HPLT_RS03195 and HPLT_RS06040 and unknown genes and HPLT_RS02675 and (HPLT_RS03535 or WP_000126896.1) and HPLT_RS06300 and HPLT_RS04315 and HPLT_RS06955 and HPLT_RS05815 and HPLT_RS05790 and HPLT_RS05525 and HPLT_RS00425 and HPLT_RS06360 and HPLT_RS00625 and HPLT_RS04745 and HPLT_RS03775 and HPLT_RS07675 and HPLT_RS06415 and HPLT_RS06365 and HPLT_RS06380 and HPLT_RS05745 and HPLT_RS04060.
- → RNA transcription in the cytoplasm. RNA transcription, encoded by HPLT_RS03105 and HPLT_RS06290 and HPLT_RS05775 and HPLT_RS03215 and (WP_000725857.1 or HPLT_RS00450) and HPLT_RS07300 and unknown genes and HPLT_RS05530 and unknown gene and (HPLT_RS06960 or WP_001112433.1) and HPLT_RS05775 and unknown gene.
Boundary reactions, cytoplasm, leaves the system: 4-Hydroxy-benzyl alcohol; 5-deoxyribose; 5-Methylthio-D-ribose; S-Adenosyl-4-methylthio-2-oxobutanoate; Sodium; Biotin; 5-Deoxyadenosine; L-homocysteine.
Boundary reactions, cytoplasm, both ways: 4,5-dihydroxy-2,3-pentanedione; Produced biomass; Sulfur.
Boundary reactions, extracellular, both ways: 7-Aminoclonazepam; chenodeoxycholate; Acetoacetate; Adenine; Adenosylcobalamin; 2-Oxoglutarate; L-alanine; L-alanyl-L-aspartate; L-alanyl-L-glutamine; L-alanyl-L-glutamate; L-alanylglycine; L-alanyl-L-histidine; L-alanyl-L-leucine; L-alanyl-L-threonine; 7-Amino Nitrozepam; L-arginine; L-asparagine; L-aspartate; Biotin; Butyrate; benzoate; Benzamide; calcium(2+); L-cysteinylglycine; Chloramphenicol; Cholate; Chloride; Carbon dioxide; Co2+; Cu2+; L-cysteine; Clonazepam; laurate; glycochenodeoxycholate; Fe2+; Fe3+; Folate; Fumarate; D-Galactose; glycocholate; D-glucose; D-gluconate; L-glutamine; L-glutamate; Glycine; Glycyl-L-asparagine; Glycyl-L-aspartate; glycine betaine; Gly-Cys; Glycyl-L-glutamine; Glycyl-L-glutamate; Glycylleucine; Glycyl-L-methionine; Glycylphenylalanine; Glycylproline; Glycyl-L-tyrosine; proton; Water; Hydrogen sulfide; L-histidine; Hypoxanthine; L-isoleucine; potassium; L-lactate; L-leucine; L-malate; D-Methionine; L-methionine; L-methionyl-L-alanine; L-methionine-R-sulfoxide; L-Methionine Sulfoxide; magnesium; Mn2+; Menaquinone 8; Sodium; Nicotinamide; Nitrosochloramphenicol; Ammonium; nickel; Nitrite; Nitrazepam, Benzalin, Neozepam; O2; L-phenylalanine; Protoheme; hydrogenphosphate; Pimelate; (R)-Pantothenate; Diphosphate; L-proline; Putrescine; Pyridoxine; Pyruvate; Riboflavin; L-serine; sulfate; Spermidine; Succinate; Taurine; taurocholate; taurochenodeoxycholate; Thiamin; Thymidine; tetradecanoate (n-C14:0); Urea; L-valine; Zinc.